One subsystem of blankName (SysBioChalmers/Yarrowia_Multifactor), a genome-scale metabolic model of Yarrowia lipolytica CLIB122: 30 reactions and 16 genes.

1. catalase
   2 hydrogen peroxide → oxygen + 2 H2O  (cytoplasm)
   Genes: YALI0E34265g

2. catalase
   2 hydrogen peroxide → oxygen + 2 H2O  (cytoplasm)
   Genes: YALI0E34749g

3. catalase
   2 hydrogen peroxide → oxygen + 2 H2O  (cytoplasm)
   Genes: YALI0F30987g

4. catalase
   2 hydrogen peroxide → oxygen + 2 H2O  (peroxisome)
   Genes: YALI0E34265g

5. catalase
   2 hydrogen peroxide → oxygen + 2 H2O  (peroxisome)
   Genes: YALI0E34749g

6. catalase
   2 hydrogen peroxide → oxygen + 2 H2O  (peroxisome)
   Genes: YALI0F30987g

7. glycine cleavage system
   THF + L-glycine + NAD → 5,10-methylenetetrahydrofolate + H+_p+1 + NADH + CO2 + ammonium  (mitochondrion)
   Genes: YALI0E00242g and YALI0F02849g and YALI0D20768g and YALI0A09856g

8. malate dehydrogenase (reversible)
   H+_p+1 + NADH + oxaloacetate → NAD + (S)-malate  (mitochondrion)
   Genes: YALI0D16753g

9. malate dehydrogenase
   NAD + (S)-malate → H+_p+1 + NADH + oxaloacetate  (mitochondrion)
   Genes: YALI0D16753g

10. malate dehydrogenase (reversible)
   H+_p+1 + NADH + oxaloacetate → NAD + (S)-malate  (mitochondrion)
   Genes: YALI0E14190g

11. malate dehydrogenase
   NAD + (S)-malate → H+_p+1 + NADH + oxaloacetate  (mitochondrion)
   Genes: YALI0E14190g

12. citrate synthase
   H2O + acetyl-CoA + oxaloacetate → H+_p+1 + citrate + CoA  (mitochondrion)
   Genes: YALI0E00638g

13. citrate synthase
   H2O + acetyl-CoA + oxaloacetate → H+_p+1 + citrate + CoA  (mitochondrion)
   Genes: YALI0E02684g

14. isocitrate lyase
   isocitrate → succinate + glyoxylate  (peroxisome)
   Genes: YALI0C16885g

15. malate synthase
   acetyl-CoA + H2O + glyoxylate → H+_p+1 + CoA + (S)-malate  (peroxisome)
   Genes: YALI0D19140g

16. malate dehydrogenase, peroxisomal (reversible)
   H+_p+1 + NADH + oxaloacetate → NAD + (S)-malate  (peroxisome)
   Genes: YALI0D16753g

17. malate dehydrogenase, peroxisomal
   NAD + (S)-malate → H+_p+1 + NADH + oxaloacetate  (peroxisome)
   Genes: YALI0D16753g

18. malate dehydrogenase, peroxisomal (reversible)
   H+_p+1 + NADH + oxaloacetate → NAD + (S)-malate  (peroxisome)
   Genes: YALI0E14190g

19. malate dehydrogenase, peroxisomal
   NAD + (S)-malate → H+_p+1 + NADH + oxaloacetate  (peroxisome)
   Genes: YALI0E14190g

20. citrate synthase, peroxisomal
   acetyl-CoA + oxaloacetate + H2O → H+_p+1 + CoA + citrate  (peroxisome)
   Genes: YALI0E00638g

21. citrate synthase, peroxisomal
   acetyl-CoA + oxaloacetate + H2O → H+_p+1 + CoA + citrate  (peroxisome)
   Genes: YALI0E02684g

22. malate synthase
   acetyl-CoA + H2O + glyoxylate → H+_p+1 + CoA + (S)-malate  (peroxisome)
   Genes: YALI0E15708g

23. malate synthase
   glyoxylate + H2O + acetyl-CoA → H+_p+1 + (S)-malate + CoA  (cytoplasm)
   Genes: YALI0D19140g

24. malate dehydrogenase, cytoplasmic (reversible)
   H+_p+1 + NADH + oxaloacetate → NAD + (S)-malate  (cytoplasm)
   Genes: YALI0E14190g

25. malate dehydrogenase, cytoplasmic
   NAD + (S)-malate → H+_p+1 + NADH + oxaloacetate  (cytoplasm)
   Genes: YALI0E14190g

26. malate synthase
   glyoxylate + H2O + acetyl-CoA → H+_p+1 + (S)-malate + CoA  (cytoplasm)
   Genes: YALI0E15708g

27. cis-aconitate(3-) to isocitrate
   H2O + cis-aconitate → isocitrate  (mitochondrion)
   Genes: YALI0D09361g

28. cis-aconitate(3-) to isocitrate (reversible)
   isocitrate → H2O + cis-aconitate  (mitochondrion)
   Genes: YALI0D09361g

29. cis-aconitate(3-) to isocitrate
   H2O + cis-aconitate → isocitrate  (mitochondrion)
   Genes: YALI0E14949g

30. cis-aconitate(3-) to isocitrate (reversible)
   isocitrate → H2O + cis-aconitate  (mitochondrion)
   Genes: YALI0E14949g

Genes: YALI0E34265g, YALI0E34749g, YALI0F30987g, YALI0D09361g, YALI0E14949g, YALI0E00638g, YALI0E02684g, YALI0E00242g, YALI0F02849g, YALI0D20768g, YALI0A09856g, YALI0C16885g, YALI0D16753g, YALI0E14190g, YALI0D19140g, YALI0E15708g

Subsystem: Glyoxylate and dicarboxylate metabolism